Tetracycline biosynthesis in Treponema primitia (strain ATCC BAA-887 / DSM 12427 / ZAS-2)
Subsystem of Path2Models BMID000000140242, a genome-scale metabolic model of Treponema primitia (strain ATCC BAA-887 / DSM 12427 / ZAS-2). It holds 1 reaction and 6 genes.
The model assigns no subsystems; reactions are grouped by the KEGG pathway of their KEGG reaction, so a group may be only a fragment of its pathway. Arrows are two-way because the pipeline did not curate directions.

1. Acetyl-CoA:carbon-dioxide ligase (ADP-forming) (MNXR358_i), EC 6.4.1.2
   H(+) + malonyl-CoA(5-) + ADP + phosphate ⇌ acetyl-CoA(4-) + ATP + bicarbonate  (intracellular)
   Genes: TREPR_0988 or TREPR_0989 or TREPR_1268 or TREPR_1269 or TREPR_1270 or TREPR_1271